Organism: Pseudomonas aeruginosa
Category: Metabolite Pathway / Metabolic
Propagated by homology from SMP0001778

## Description
Phospholipids are membrane components in E. coli. The major phospholipids of E. coli are phosphatidylethanolamine, phosphatidylglycerol, and cardiolipin. All phospholipids contain sn-glycerol-3-phosphate esterified with fatty acids at the sn-1 and sn-2 positions. The reaction starts from a glycerone phosphate (dihydroxyacetone phosphate) produced in glycolysis. The glycerone phosphate is transformed into an sn-glycerol 3-phosphate (glycerol 3 phosphate) by NADPH-driven glycerol-3-phosphate dehydrogenase. sn-Glycerol 3-phosphate is transformed to a 1-acyl-sn-glycerol 3-phosphate (lysophosphatidic acid). This can be achieved by an sn-glycerol-3-phosphate acyltransferase that interacts either with a long-chain acyl-CoA or with an acyl-[acp]. The 1-acyl-sn-glycerol 3-phosphate is transformed into a 1,2-diacyl-sn-glycerol 3-phosphate (phosphatidic acid) through a 1-acylglycerol-3-phosphate O-acyltransferase. This compound is then converted into a CPD-diacylglycerol through a CTP phosphatidate cytididyltransferase. CPD-diacylglycerol can be transformed either into an L-1-phosphatidylserine or an L-1-phosphatidylglycerol-phosphate through a phosphatidylserine synthase or a phosphatidylglycerophosphate synthase, respectively. The L-1-phosphatidylserine transforms into L-1-phosphatidylethanolamine through a phosphatidylserine decarboxylase. On the other hand, L-1-phosphatidylglycerol-phosphate gets transformed into an L-1-phosphatidyl-glycerol through a phosphatidylglycerophosphatase. These 2 products combine to produce a cardiolipin and an ethanolamine. The L-1 phosphatidyl-glycerol can also interact with cardiolipin synthase resulting in a glycerol and a cardiolipin.

Pathway: Phospholipid Biosynthesis CL(10:0/19:1(9Z)/10:0/19:1(9Z)) (SMP0652345)